Model Exported from COBRA Toolbox (emilpaulitz/PCM): Glyoxylate and dicarboxylate metabolism
Organism: an organism or community that the file does not name
11 reactions and 4 genes.

1. oxalyl-CoA carboxy-lyase (formyl-CoA-forming) (R01908)
   Oxalyl-CoA -> Formyl-CoA + CO2, carbon dioxide  (chloroplast)
   Note: Evidence and GPR from Uniprot or BRENDA

2. methylmalonyl-CoA epimerase (R02765)
   (R)-Methylmalonyl-CoA -> (S)-Methylmalonyl-CoA  (chloroplast)
   Note: Evidence and GPR from Uniprot or BRENDA

3. L-glutamate:ferredoxin oxidoreductase (transaminating) (R00021_EXP_1), EC 1.4.7.1
   alpha-Ketoglutarate, 2-Oxoglutarate + Glutamine + 2 H+, proton + 2 Reduced ferredoxin -> 2 Glutamate + 2 Oxidized ferredoxin  (chloroplast)
   Genes: ATAre_6_2G39970

4. L-glutamate:ferredoxin oxidoreductase (transaminating) (R00021_EXP_2), EC 1.4.7.1
   alpha-Ketoglutarate, 2-Oxoglutarate + Glutamine + 2 H+, proton + 2 Reduced ferredoxin -> 2 Glutamate + 2 Oxidized ferredoxin  (chloroplast)
   Genes: ATAre_6_5G13010

5. L-glutamate:ferredoxin oxidoreductase (transaminating) (R00021_EXP_3), EC 1.4.7.1
   alpha-Ketoglutarate, 2-Oxoglutarate + Glutamine + 2 H+, proton + 2 Reduced ferredoxin -> 2 Glutamate + 2 Oxidized ferredoxin  (chloroplast)
   Genes: ATAre_6_5G51700

6. acetyl-CoA:oxaloacetate C-acetyltransferase (thioester-hydrolysing) (R00351), EC 2.3.3.1, 2.3.3.3, 2.3.3.5, 2.3.3.16
   H2O, water + [FA0705] CoA 2:0 [Acetyl coenzyme A] + Oxaloacetate -> H+, proton + Citrate + Coenzyme A  (chloroplast)

7. citrate hydro-lyase (cis-aconitate-forming) (R01325), EC 4.2.1.3
   Citrate -> H2O, water + cis-Aconitate  (chloroplast)
   Genes: ATAre_6_2G13640

8. 10-formyltetrahydrofolate amidohydrolase (R00944)
   H2O, water + 10-Formyltetrahydrofolate -> Formate + H+, proton + 5,6,7,8-Tetrahydrofolate  (chloroplast)
   Note: Evidence and GPR from Uniprot or BRENDA

9. citrate hydro-lyase (cis-aconitate-forming) (reversible) (R01325_REV), EC 4.2.1.3
   H2O, water + cis-Aconitate -> Citrate  (chloroplast)
   Genes: ATAre_6_2G13640

10. isocitrate hydro-lyase (cis-aconitate-forming) (reversible) (R01900_REV), EC 4.2.1.3
   H2O, water + cis-Aconitate -> Isocitrate  (chloroplast)
   Genes: ATAre_6_2G13640

11. isocitrate hydro-lyase (cis-aconitate-forming) (R01900), EC 4.2.1.3
   Isocitrate -> H2O, water + cis-Aconitate  (chloroplast)
   Genes: ATAre_6_2G13640